Lactobacillus harbinensis DSM 16991 (Tjmoutinho/Lactobacillus): Propanoate metabolism
Organism: Schleiferilactobacillus harbinensis DSM 16991
9 reactions and 11 genes.
The model file names no subsystems; reactions are grouped by the subsystem or pathway that their identifiers have in BiGG, VMH, KEGG or MetaCyc, so a group may be only a fragment of its pathway.

reaction | equation | compartment | EC | gene rule | PMID
(S)-2-Methyl-3-oxopropanoyl-CoA:pyruvate carboxyltransferase | Pyruvate + D-methylmalonyl-CoA <=> Oxaloacetate + Propionyl-CoA | cytosol | 2.1.3.1 | 1122147_._3_._peg_._2236 | -
Malonyl-CoA:pyruvate carboxytransferase | Pyruvate + Malonyl-CoA <=> Acetyl-CoA + Oxaloacetate | cytosol | 2.1.3.1 | 1122147_._3_._peg_._2236 | -
propanoyl-CoA:formate C-propanoyltransferase | CoA + 2-Oxobutyrate <=> Formate + Propionyl-CoA | cytosol | 2.3.1.-, 2.3.1.54 | 1122147_._3_._peg_._200 | -
propanoyl-CoA:phosphate propanoyltransferase | Phosphate + Propionyl-CoA <=> CoA + Propionyl phosphate | cytosol | 2.3.1.-, 2.3.1.222, 2.3.1.8 | 1122147_._3_._peg_._292 | -
ATP:propanoate phosphotransferase | ATP + Propionate <=> ADP + Propionyl phosphate | cytosol | 2.7.2.1, 2.7.2.15 | 1122147_._3_._peg_._1298 or 1122147_._3_._peg_._577 | -
3-oxopropanoate:NADP+ oxidoreductase (CoA-malonylating) | NADP + CoA + 3-Oxopropanoate <=> NADPH + H+ + Malonyl-CoA | cytosol | 1.2.1.-, 1.2.1.18, 1.2.1.75 | 1122147_._3_._peg_._503 | -
glycerone-phosphate phosphate-lyase (methylglyoxal-forming) | Glycerone-phosphate => Phosphate + 2-Oxopropanal | cytosol | 4.2.3.3 | 1122147_._3_._peg_._1228 | -
Propane-1,3-diol:NAD+ 1-oxidoreductase | NADH + H+ + Propanal <=> NAD + Optal | cytosol | 1.1.1.1, 1.1.1.202 | 1122147_._3_._peg_._2430 | -
2-Hydroxybutyrate:NAD+ oxidoreductase | NAD + 2-Hydroxybutyrate <=> NADH + H+ + 2-Oxobutyrate | cytosol | 1.1.1.27 | 1122147_._3_._peg_._1204 or 1122147_._3_._peg_._2248 or 1122147_._3_._peg_._2729 | -

Genes: 1122147_._3_._peg_._2236, 1122147_._3_._peg_._200, 1122147_._3_._peg_._503, 1122147_._3_._peg_._1228, 1122147_._3_._peg_._292, 1122147_._3_._peg_._1298, 1122147_._3_._peg_._577, 1122147_._3_._peg_._2430, 1122147_._3_._peg_._1204, 1122147_._3_._peg_._2248, 1122147_._3_._peg_._2729